Pathway: Metabolic pathways - Ferrovibrio terrae (part 4 of 8)
KEGG pathway fer01100
Organism: Ferrovibrio terrae (Prokaryotes > Bacteria > Alphaproteobacteria > Ferrovibrio)
Projected from a reference pathway through KEGG orthologs, so not all of it need apply to this organism.

KDO2-lipid A biosynthesis, Raetz pathway, LpxL-LpxM type (module M00060, partly present)
Step 5: UDP-2,3-bis(3-hydroxytetradecanoyl)glucosamine + Lipid X <=> Lipid A disaccharide. UDP-2,3-bis(3-hydroxytetradecanoyl)glucosamine + Lipid X <=> UDP + Lipid A disaccharide (R04606, EC 2.4.1.182). Catalysed by lipid-A-disaccharide synthase: lpxB (FNB15_17525).
Step 6: Lipid A disaccharide <=> 2,3,2'3'-Tetrakis(3-hydroxytetradecanoyl)-D-glucosaminyl-1,6-beta-D-glucosamine 1,4'-bisphosphate. ATP + Lipid A disaccharide <=> ADP + 2,3,2'3'-Tetrakis(3-hydroxytetradecanoyl)-D-glucosaminyl-1,6-beta-D-glucosamine 1,4'-bisphosphate (R04657, EC 2.7.1.130). Catalysed by tetraacyldisaccharide 4'-kinase: lpxK (FNB15_00230).
Step 7: 2,3,2'3'-Tetrakis(3-hydroxytetradecanoyl)-D-glucosaminyl-1,6-beta-D-glucosamine 1,4'-bisphosphate <=> 3-Deoxy-D-manno-octulosonyl-lipid IV(A). 2,3,2'3'-Tetrakis(3-hydroxytetradecanoyl)-D-glucosaminyl-1,6-beta-D-glucosamine 1,4'-bisphosphate + CMP-3-deoxy-D-manno-octulosonate <=> 3-Deoxy-D-manno-octulosonyl-lipid IV(A) + CMP (R04658, EC 2.4.99.12). Catalysed by 3-deoxy-D-manno-octulosonic-acid transferase: FNB15_10510.
Step 8: 3-Deoxy-D-manno-octulosonyl-lipid IV(A) <=> KDO2-lipid IVA. 3-Deoxy-D-manno-octulosonyl-lipid IV(A) + CMP-3-deoxy-D-manno-octulosonate <=> KDO2-lipid IVA + CMP (R05074, EC 2.4.99.13). Catalysed by 3-deoxy-D-manno-octulosonic-acid transferase: FNB15_10510.
Step 9: KDO2-lipid IVA <=> Lauroyl-KDO2-lipid IV(A). Dodecanoyl-[acyl-carrier protein] + KDO2-lipid IVA <=> Lauroyl-KDO2-lipid IV(A) + Acyl-carrier protein (R05146, EC 2.3.1.241). Catalysed by Kdo2-lipid IVA lauroyltransferase/acyltransferase: FNB15_00235.
Step 10: Lauroyl-KDO2-lipid IV(A) <=> KDO2-lipid A. Reaction R05075. No gene is listed for this step.

Cobalamin biosynthesis, cobyrinate a,c-diamide => cobalamin (module M00122, partly present)
Step 1: Cob(II)yrinate a,c diamide <=> Adenosyl cobyrinate a,c diamide. 2 ATP + 2 Cob(II)yrinate a,c diamide + [Reduced NADPH---hemoprotein reductase] <=> 2 Triphosphate + 2 Adenosyl cobyrinate a,c diamide + [Oxidized NADPH---hemoprotein reductase] (R12184, EC 2.5.1.17). Catalysed by cob(I)alamin adenosyltransferase: FNB15_00605; cob(I)alamin adenosyltransferase: cobO (FNB15_07755).
Step 2: Adenosyl cobyrinate a,c diamide <=> Adenosyl cobyrinate hexaamide. Adenosyl cobyrinate a,c diamide + 4 L-Glutamine + 4 ATP + 4 H2O <=> Adenosyl cobyrinate hexaamide + 4 L-Glutamate + 4 Orthophosphate + 4 ADP (R05225, EC 6.3.5.10). Catalysed by adenosylcobyric acid synthase: FNB15_19025.
Step 3: Adenosyl cobyrinate hexaamide <=> Adenosyl cobinamide. ATP + Adenosyl cobyrinate hexaamide + (R)-1-Aminopropan-2-ol <=> ADP + Orthophosphate + Adenosyl cobinamide (R07302, EC 6.3.1.10). Catalysed by cobalamin biosynthesis protein CobC: FNB15_19015; adenosylcobinamide-phosphate synthase: cobD (FNB15_19020).
Step 4: Adenosyl cobinamide <=> Adenosyl cobinamide phosphate. Adenosyl cobinamide + ATP <=> Adenosyl cobinamide phosphate + ADP (R05221, EC 2.7.1.156). Catalysed by adenosylcobinamide kinase / adenosylcobinamide-phosphate guanylyltransferase: cobU (FNB15_19030). Alternatively: Adenosyl cobinamide + GTP <=> Adenosyl cobinamide phosphate + GDP (R06558, EC 2.7.1.156). Catalysed by adenosylcobinamide kinase / adenosylcobinamide-phosphate guanylyltransferase: cobU.
  Alternative to steps 3-4: Adenosyl cobyrinate hexaamide <=> Adenosyl cobinamide phosphate. Adenosyl cobyrinate hexaamide + D-1-Aminopropan-2-ol O-phosphate + ATP <=> Adenosyl cobinamide phosphate + ADP + Orthophosphate (R06529, EC 6.3.1.10). Catalysed by cobalamin biosynthesis protein CobC: FNB15_19015; adenosylcobinamide-phosphate synthase: cobD.
Step 5: Adenosyl cobinamide phosphate <=> Adenosine-GDP-cobinamide. Adenosyl cobinamide phosphate + GTP <=> Adenosine-GDP-cobinamide + Diphosphate (R05222, EC 2.7.7.62). Catalysed by adenosylcobinamide kinase / adenosylcobinamide-phosphate guanylyltransferase: cobU.
Step 6: New starting compound: Dimethylbenzimidazole <=> N1-(5-Phospho-alpha-D-ribosyl)-5,6-dimethylbenzimidazole. Nicotinate D-ribonucleotide + Dimethylbenzimidazole <=> Nicotinate + N1-(5-Phospho-alpha-D-ribosyl)-5,6-dimethylbenzimidazole + H+ (R04148, EC 2.4.2.21). Catalysed by nicotinate-nucleotide--dimethylbenzimidazole phosphoribosyltransferase: cobT (FNB15_16580).
Step 7: N1-(5-Phospho-alpha-D-ribosyl)-5,6-dimethylbenzimidazole <=> alpha-Ribazole. Reaction R04594. No gene is listed for this step.
Step 8: Adenosine-GDP-cobinamide + alpha-Ribazole <=> Cobamide coenzyme. Cobamide coenzyme + GMP <=> Adenosine-GDP-cobinamide + alpha-Ribazole (R05223, EC 2.7.8.26). Catalysed by adenosylcobinamide-GDP ribazoletransferase: cobS (FNB15_16575).

Riboflavin biosynthesis, plants and bacteria, GTP => riboflavin/FMN/FAD (module M00125, partly present)
Step 1: GTP <=> 2,5-Diamino-6-(5-phospho-D-ribosylamino)pyrimidin-4(3H)-one. GTP + 4 H2O <=> Formate + 2,5-Diamino-6-(5-phospho-D-ribosylamino)pyrimidin-4(3H)-one + 2 Orthophosphate (R00425, EC 3.5.4.25). Catalysed by GTP cyclohydrolase II: ribA (FNB15_01315); 3,4-dihydroxy 2-butanone 4-phosphate synthase / GTP cyclohydrolase II: ribB (FNB15_16540).
Step 2: 2,5-Diamino-6-(5-phospho-D-ribosylamino)pyrimidin-4(3H)-one <=> 5-Amino-6-(5'-phosphoribosylamino)uracil. 2,5-Diamino-6-(5-phospho-D-ribosylamino)pyrimidin-4(3H)-one + H2O <=> 5-Amino-6-(5'-phosphoribosylamino)uracil + Ammonia (R03459, EC 3.5.4.26). Catalysed by diaminohydroxyphosphoribosylaminopyrimidine deaminase / 5-amino-6-(5-phosphoribosylamino)uracil reductase: ribD (FNB15_16530).
Step 3: 5-Amino-6-(5'-phosphoribosylamino)uracil <=> 5-Amino-6-(5'-phospho-D-ribitylamino)uracil. 5-Amino-6-(5'-phospho-D-ribitylamino)uracil + NADP+ <=> 5-Amino-6-(5'-phosphoribosylamino)uracil + NADPH + H+ (R03458, EC 1.1.1.193). Catalysed by diaminohydroxyphosphoribosylaminopyrimidine deaminase / 5-amino-6-(5-phosphoribosylamino)uracil reductase: ribD.
Step 4: 5-Amino-6-(5'-phospho-D-ribitylamino)uracil <=> 5-Amino-6-(1-D-ribitylamino)uracil. Reaction R07280. No gene is listed for this step.
Step 5: New starting compound: D-Ribulose 5-phosphate <=> L-3,4-Dihydroxybutan-2-one 4-phosphate. D-Ribulose 5-phosphate <=> L-3,4-Dihydroxybutan-2-one 4-phosphate + Formate (R07281, EC 4.1.99.12). Catalysed by 3,4-dihydroxy 2-butanone 4-phosphate synthase / GTP cyclohydrolase II: ribB.
Step 6: 5-Amino-6-(1-D-ribitylamino)uracil + L-3,4-Dihydroxybutan-2-one 4-phosphate <=> 6,7-Dimethyl-8-(D-ribityl)lumazine. 5-Amino-6-(1-D-ribitylamino)uracil + L-3,4-Dihydroxybutan-2-one 4-phosphate <=> 6,7-Dimethyl-8-(D-ribityl)lumazine + 2 H2O + Orthophosphate (R04457, EC 2.5.1.78). Catalysed by 6,7-dimethyl-8-ribityllumazine synthase: FNB15_09025, FNB15_16545.
Step 7: 6,7-Dimethyl-8-(D-ribityl)lumazine <=> Riboflavin. 2 6,7-Dimethyl-8-(D-ribityl)lumazine <=> Riboflavin + 5-Amino-6-(1-D-ribitylamino)uracil (R00066, EC 2.5.1.9). Catalysed by riboflavin synthase: FNB15_16535.
Step 8: Riboflavin <=> FMN. ATP + Riboflavin <=> ADP + FMN (R00549, EC 2.7.1.26). Catalysed by riboflavin kinase / FMN adenylyltransferase: FNB15_00375.
Step 9: FMN <=> FAD. ATP + FMN <=> Diphosphate + FAD (R00161, EC 2.7.7.2). Catalysed by riboflavin kinase / FMN adenylyltransferase: FNB15_00375.

Methionine biosynthesis, aspartate => homoserine => methionine (module M00017, partly present)
Step 1: L-Aspartate <=> 4-Phospho-L-aspartate. Reaction R00480 (FNB15_11385), as in step 1 of module M00016.
Step 2: 4-Phospho-L-aspartate <=> L-Aspartate 4-semialdehyde. Reaction R02291 (FNB15_04040), as in step 2 of module M00016.
Step 3: L-Aspartate 4-semialdehyde <=> L-Homoserine. Reaction R01773 (FNB15_15800), as in step 3 of module M00018. Alternatively: Reaction R01775 (FNB15_15800), as in step 3 of module M00018.
Step 4: L-Homoserine <=> O-Succinyl-L-homoserine. Succinyl-CoA + L-Homoserine <=> CoA + O-Succinyl-L-homoserine (R01777, EC 2.3.1.46). Catalysed by homoserine O-acetyltransferase/O-succinyltransferase: FNB15_03825, FNB15_03880.
Step 5: O-Succinyl-L-homoserine <=> L-Cystathionine. Reaction R03260. No gene is listed for this step.
Step 6: From the product of step 3: L-Homoserine <=> O-Phospho-L-homoserine. Reaction R01771 (FNB15_12250), as in step 4 of module M00018.
Step 7: O-Phospho-L-homoserine <=> L-Cystathionine. Reaction R13363. No gene is listed for this step.
Step 8: L-Cystathionine <=> L-Homocysteine. L-Cystathionine + H2O <=> L-Homocysteine + Ammonia + Pyruvate (R01286, EC 4.4.1.13). Catalysed by cysteine-S-conjugate beta-lyase: metC (FNB15_18035).
Step 9: L-Homocysteine <=> L-Methionine. 5-Methyltetrahydropteroyltri-L-glutamate + L-Homocysteine <=> Tetrahydropteroyltri-L-glutamate + L-Methionine (R04405, EC 2.1.1.14). Catalysed by 5-methyltetrahydropteroyltriglutamate--homocysteine methyltransferase: FNB15_07900.

Heme biosynthesis, plants and bacteria, glutamate => heme (module M00121, partly present)
Step 1: L-Glutamate <=> L-Glutamyl-tRNA(Glu). tRNA(Glu) + L-Glutamate + ATP <=> L-Glutamyl-tRNA(Glu) + Diphosphate + AMP (R05578, EC 6.1.1.17). Catalysed by glutamyl-tRNA synthetase: FNB15_13435, FNB15_14795.
Step 2: L-Glutamyl-tRNA(Glu) <=> (S)-4-Amino-5-oxopentanoate. Reaction R04109. No gene is listed for this step.
Step 3: (S)-4-Amino-5-oxopentanoate <=> 5-Aminolevulinate. Reaction R02272. No gene is listed for this step.
Step 4: 5-Aminolevulinate <=> Porphobilinogen. 2 5-Aminolevulinate <=> Porphobilinogen + 2 H2O (R00036, EC 4.2.1.24). Catalysed by porphobilinogen synthase: hemB (FNB15_16440).
Step 5: Porphobilinogen <=> Hydroxymethylbilane. 4 Porphobilinogen + H2O <=> Hydroxymethylbilane + 4 Ammonia (R00084, EC 2.5.1.61). Catalysed by hydroxymethylbilane synthase: hemC (FNB15_05910).
Step 6: Hydroxymethylbilane <=> Uroporphyrinogen III. Hydroxymethylbilane <=> Uroporphyrinogen III + H2O (R03165, EC 4.2.1.75). Catalysed by uroporphyrinogen-III synthase: FNB15_05905.
Step 7: Uroporphyrinogen III <=> Coproporphyrinogen III. Uroporphyrinogen III <=> Coproporphyrinogen III + 4 CO2 (R03197, EC 4.1.1.37). Catalysed by uroporphyrinogen decarboxylase: FNB15_06380.
Step 8: Coproporphyrinogen III <=> Protoporphyrinogen IX. Coproporphyrinogen III + Oxygen <=> Protoporphyrinogen IX + 2 CO2 + 2 H2O (R03220, EC 1.3.3.3). Catalysed by coproporphyrinogen III oxidase: hemF (FNB15_12825).
Step 9: Protoporphyrinogen IX <=> Protoporphyrin. Protoporphyrinogen IX + 3 Acceptor <=> Protoporphyrin + 3 Reduced acceptor (R12605, EC 1.3.99.-). Catalysed by protoporphyrinogen IX oxidase: hemJ (FNB15_06395).
Step 10: Protoporphyrin <=> Heme. Protoporphyrin + Fe2+ <=> Heme + 2 H+ (R00310, EC 4.98.1.1). Catalysed by protoporphyrin/coproporphyrin ferrochelatase: hemH (FNB15_06390).

C5 isoprenoid biosynthesis, non-mevalonate pathway (module M00096, partly present)
Step 1: D-Glyceraldehyde 3-phosphate + Pyruvate <=> 1-Deoxy-D-xylulose 5-phosphate. Pyruvate + D-Glyceraldehyde 3-phosphate <=> 1-Deoxy-D-xylulose 5-phosphate + CO2 (R05636, EC 2.2.1.7). Catalysed by 1-deoxy-D-xylulose-5-phosphate synthase: FNB15_10655.
Step 2: 1-Deoxy-D-xylulose 5-phosphate <=> 2-C-Methyl-D-erythritol 4-phosphate. 2-C-Methyl-D-erythritol 4-phosphate + NADP+ <=> 1-Deoxy-D-xylulose 5-phosphate + NADPH + H+ (R05688, EC 1.1.1.267). Catalysed by 1-deoxy-D-xylulose-5-phosphate reductoisomerase: FNB15_17565.
Step 3: 2-C-Methyl-D-erythritol 4-phosphate <=> 4-(Cytidine 5'-diphospho)-2-C-methyl-D-erythritol. 2-C-Methyl-D-erythritol 4-phosphate + CTP <=> 4-(Cytidine 5'-diphospho)-2-C-methyl-D-erythritol + Diphosphate (R05633, EC 2.7.7.60). Catalysed by 2-C-methyl-D-erythritol 4-phosphate cytidylyltransferase / 2-C-methyl-D-erythritol 2,4-cyclodiphosphate synthase: FNB15_14990.
Step 4: 4-(Cytidine 5'-diphospho)-2-C-methyl-D-erythritol <=> 2-Phospho-4-(cytidine 5'-diphospho)-2-C-methyl-D-erythritol. 4-(Cytidine 5'-diphospho)-2-C-methyl-D-erythritol + ATP <=> 2-Phospho-4-(cytidine 5'-diphospho)-2-C-methyl-D-erythritol + ADP (R05634, EC 2.7.1.148). Catalysed by 4-diphosphocytidyl-2-C-methyl-D-erythritol kinase: FNB15_20630.
Step 5: 2-Phospho-4-(cytidine 5'-diphospho)-2-C-methyl-D-erythritol <=> 2-C-Methyl-D-erythritol 2,4-cyclodiphosphate. 2-Phospho-4-(cytidine 5'-diphospho)-2-C-methyl-D-erythritol <=> 2-C-Methyl-D-erythritol 2,4-cyclodiphosphate + CMP (R05637, EC 4.6.1.12). Catalysed by 2-C-methyl-D-erythritol 4-phosphate cytidylyltransferase / 2-C-methyl-D-erythritol 2,4-cyclodiphosphate synthase: FNB15_14990.
Step 6: 2-C-Methyl-D-erythritol 2,4-cyclodiphosphate <=> 1-Hydroxy-2-methyl-2-butenyl 4-diphosphate. 2-C-Methyl-D-erythritol 2,4-cyclodiphosphate + 2 Reduced ferredoxin <=> 1-Hydroxy-2-methyl-2-butenyl 4-diphosphate + H2O + 2 Oxidized ferredoxin (R08689, EC 1.17.7.1). Catalysed by (E)-4-hydroxy-3-methylbut-2-enyl-diphosphate synthase: ispG (FNB15_11400). Alternatively: 1-Hydroxy-2-methyl-2-butenyl 4-diphosphate + H2O + Oxidized flavodoxin <=> 2-C-Methyl-D-erythritol 2,4-cyclodiphosphate + Reduced flavodoxin (R10859, EC 1.17.7.3). Catalysed by (E)-4-hydroxy-3-methylbut-2-enyl-diphosphate synthase: ispG.
Step 7: 1-Hydroxy-2-methyl-2-butenyl 4-diphosphate <=> Isopentenyl diphosphate. 1-Hydroxy-2-methyl-2-butenyl 4-diphosphate + 2 Reduced ferredoxin + 2 H+ <=> Isopentenyl diphosphate + 2 Oxidized ferredoxin + H2O (R05884, EC 1.17.7.4). Catalysed by 4-hydroxy-3-methylbut-2-en-1-yl diphosphate reductase: ispH (FNB15_12255).
Step 8: Isopentenyl diphosphate <=> Dimethylallyl diphosphate. Reaction R01123. No gene is listed for this step.

Pimeloyl-ACP biosynthesis, BioC-BioH pathway, malonyl-ACP => pimeloyl-ACP (module M00572, partly present)
Step 1: Malonyl-[acyl-carrier protein] <=> Malonyl-[acp] methyl ester. Reaction R09543. No gene is listed for this step.
Step 2: Malonyl-[acp] methyl ester <=> 3-Ketoglutaryl-[acp] methyl ester. Malonyl-[acp] methyl ester + Malonyl-[acyl-carrier protein] <=> 3-Ketoglutaryl-[acp] methyl ester + CO2 + Acyl-carrier protein (R10115, EC 2.3.1.179, 2.3.1.41). Catalysed by 3-oxoacyl-[acyl-carrier-protein] synthase I: fabB; 3-oxoacyl-[acyl-carrier-protein] synthase II: fabF.
Step 3: 3-Ketoglutaryl-[acp] methyl ester <=> 3-Hydroxyglutaryl-[acp] methyl ester. 3-Ketoglutaryl-[acp] methyl ester + NADPH + H+ <=> 3-Hydroxyglutaryl-[acp] methyl ester + NADP+ (R10116, EC 1.1.1.100). Catalysed by 3-oxoacyl-[acyl-carrier protein] reductase: FNB15_00135, FNB15_03255, FNB15_09885, FNB15_10155, FNB15_14325, FNB15_15125, FNB15_18940, fabG.
Step 4: 3-Hydroxyglutaryl-[acp] methyl ester <=> Enoylglutaryl-[acp] methyl ester. 3-Hydroxyglutaryl-[acp] methyl ester <=> Enoylglutaryl-[acp] methyl ester + H2O (R10117, EC 4.2.1.59). Catalysed by 3-hydroxyacyl-[acyl-carrier-protein] dehydratase: fabZ.
Step 5: Enoylglutaryl-[acp] methyl ester <=> Glutaryl-[acp] methyl ester. Enoylglutaryl-[acp] methyl ester + NADPH + H+ <=> Glutaryl-[acp] methyl ester + NADP+ (R10118, EC 1.3.1.10). Catalysed by enoyl-[acyl-carrier protein] reductase I: fabI, FNB15_07630.
Step 6: Glutaryl-[acp] methyl ester <=> 3-Ketopimeloyl-[acp] methyl ester. Glutaryl-[acp] methyl ester + Malonyl-[acyl-carrier protein] <=> 3-Ketopimeloyl-[acp] methyl ester + CO2 + Acyl-carrier protein (R10119, EC 2.3.1.179, 2.3.1.41). Catalysed by 3-oxoacyl-[acyl-carrier-protein] synthase I: fabB; 3-oxoacyl-[acyl-carrier-protein] synthase II: fabF.
Step 7: 3-Ketopimeloyl-[acp] methyl ester <=> 3-Hydroxypimeloyl-[acp] methyl ester. 3-Ketopimeloyl-[acp] methyl ester + NADPH + H+ <=> 3-Hydroxypimeloyl-[acp] methyl ester + NADP+ (R10120, EC 1.1.1.100). Catalysed by 3-oxoacyl-[acyl-carrier protein] reductase: FNB15_00135, FNB15_03255, FNB15_09885, FNB15_10155, FNB15_14325, FNB15_15125, FNB15_18940, fabG.
Step 8: 3-Hydroxypimeloyl-[acp] methyl ester <=> Enoylpimeloyl-[acp] methyl ester. 3-Hydroxypimeloyl-[acp] methyl ester <=> Enoylpimeloyl-[acp] methyl ester + H2O (R10121, EC 4.2.1.59). Catalysed by 3-hydroxyacyl-[acyl-carrier-protein] dehydratase: fabZ.
Step 9: Enoylpimeloyl-[acp] methyl ester <=> Pimeloyl-[acyl-carrier protein] methyl ester. Enoylpimeloyl-[acp] methyl ester + NADPH + H+ <=> Pimeloyl-[acyl-carrier protein] methyl ester + NADP+ (R10122, EC 1.3.1.10). Catalysed by enoyl-[acyl-carrier protein] reductase I: fabI, FNB15_07630.
Step 10: Pimeloyl-[acyl-carrier protein] methyl ester <=> Pimeloyl-[acyl-carrier protein]. Reaction R09725. No gene is listed for this step.

Ubiquinone biosynthesis, prokaryotes, chorismate (+ polyprenyl-PP) => ubiquinol (module M00117, partly present)
Step 1: Chorismate <=> 4-Hydroxybenzoate. Reaction R01302. No gene is listed for this step.
Step 2: 4-Hydroxybenzoate + all-trans-Polyprenyl diphosphate <=> 4-Hydroxy-3-polyprenylbenzoate. all-trans-Polyprenyl diphosphate + 4-Hydroxybenzoate <=> 4-Hydroxy-3-polyprenylbenzoate + Diphosphate (R05000, EC 2.5.1.39). Catalysed by 4-hydroxybenzoate polyprenyltransferase: FNB15_12140.
Step 3: 4-Hydroxy-3-polyprenylbenzoate <=> 2-Polyprenylphenol. 2-Polyprenylphenol + CO2 <=> 4-Hydroxy-3-polyprenylbenzoate (R04985, EC 4.1.1.98). Catalysed by 4-hydroxy-3-polyprenylbenzoate decarboxylase: FNB15_12120; flavin prenyltransferase: FNB15_02065.
Step 4: 2-Polyprenylphenol <=> 2-Polyprenyl-6-hydroxyphenol. Reaction R08768. No gene is listed for this step.
Step 5: 2-Polyprenyl-6-hydroxyphenol <=> 2-Polyprenyl-6-methoxyphenol. 2-Polyprenyl-6-hydroxyphenol + S-Adenosyl-L-methionine <=> 2-Polyprenyl-6-methoxyphenol + S-Adenosyl-L-homocysteine (R08769, EC 2.1.1.222). Catalysed by 2-polyprenyl-6-hydroxyphenyl methylase / 3-demethylubiquinone-9 3-methyltransferase: ubiG (FNB15_11380).
Step 6: 2-Polyprenyl-6-methoxyphenol <=> 2-Methoxy-6-all-trans-polyprenyl-1,4-benzoquinol. 2-Polyprenyl-6-methoxyphenol + Oxygen <=> 2-Methoxy-6-all-trans-polyprenyl-1,4-benzoquinol + H2O (R12658, EC 1.14.13.-). Catalysed by 2-octaprenyl-6-methoxyphenol hydroxylase: FNB15_01690.
Step 7: 2-Methoxy-6-all-trans-polyprenyl-1,4-benzoquinol <=> 5-Methoxy-2-methyl-3-(all-trans-polyprenyl)benzene-1,4-diol. S-Adenosyl-L-methionine + 2-Methoxy-6-all-trans-polyprenyl-1,4-benzoquinol <=> S-Adenosyl-L-homocysteine + 5-Methoxy-2-methyl-3-(all-trans-polyprenyl)benzene-1,4-diol (R09737, EC 2.1.1.201). Catalysed by demethylmenaquinone methyltransferase / 2-methoxy-6-polyprenyl-1,4-benzoquinol methylase: ubiE (FNB15_04485).
Step 8: 5-Methoxy-2-methyl-3-(all-trans-polyprenyl)benzene-1,4-diol <=> 3-Demethylubiquinol. 5-Methoxy-2-methyl-3-(all-trans-polyprenyl)benzene-1,4-diol + Reduced acceptor + Oxygen <=> 3-Demethylubiquinol + Acceptor + H2O (R12067, EC 1.14.99.60). Catalysed by 3-demethoxyubiquinol 3-hydroxylase: FNB15_11925.
Step 9: 3-Demethylubiquinol <=> Ubiquinol. S-Adenosyl-L-methionine + 3-Demethylubiquinol <=> S-Adenosyl-L-homocysteine + Ubiquinol (R12657, EC 2.1.1.64). Catalysed by 2-polyprenyl-6-hydroxyphenyl methylase / 3-demethylubiquinone-9 3-methyltransferase: ubiG.

Formaldehyde assimilation, serine pathway (module M00346, partly present)
Step 1: Glycine <=> L-Serine. 5,10-Methylenetetrahydrofolate + Glycine + H2O <=> Tetrahydrofolate + L-Serine (R00945, EC 2.1.2.1). Catalysed by glycine hydroxymethyltransferase: FNB15_16520.
Step 2: L-Serine <=> Hydroxypyruvate. Reaction R00588. No gene is listed for this step.
Step 3: Hydroxypyruvate <=> D-Glycerate. D-Glycerate + NAD+ <=> Hydroxypyruvate + NADH + H+ (R01388, EC 1.1.1.26, 1.1.1.81). Catalysed by glyoxylate reductase: FNB15_10565; glyoxylate/hydroxypyruvate reductase: FNB15_02180.
Step 4: D-Glycerate <=> 2-Phospho-D-glycerate. D-Glycerate + ATP <=> 2-Phospho-D-glycerate + ADP (R08572, EC 2.7.1.165). Catalysed by glycerate 2-kinase: FNB15_09495.
Step 5: 2-Phospho-D-glycerate <=> Phosphoenolpyruvate. Reaction R00658 (FNB15_14890), as in step 5 of module M00002.
Step 6: Phosphoenolpyruvate <=> Oxaloacetate. Reaction R00345. No gene is listed for this step.
Step 7: Oxaloacetate <=> (S)-Malate. Reaction R00342 (mdh), as in step 10 of module M00009.
Step 8: (S)-Malate <=> L-Malyl-CoA. Reaction R01256. No gene is listed for this step.
Step 9: L-Malyl-CoA <=> Glyoxylate. Reaction R00473 (FNB15_09270), as in step 14 of module M00376.
Step 10: Glyoxylate <=> Glycine. Reaction R00588. No gene is listed for this step.

De novo pyrimidine biosynthesis, glutamine (+ PRPP) => UMP (module M00051, partly present)
Step 1: L-Glutamine <=> Carbamoyl phosphate. 2 ATP + L-Glutamine + HCO3- + H2O <=> 2 ADP + Orthophosphate + L-Glutamate + Carbamoyl phosphate (R00575, EC 6.3.5.5). Catalysed by carbamoyl-phosphate synthase large subunit: carB (FNB15_20330); carbamoyl-phosphate synthase small subunit: carA (FNB15_20335).
Step 2: Carbamoyl phosphate <=> N-Carbamoyl-L-aspartate. Carbamoyl phosphate + L-Aspartate <=> Orthophosphate + N-Carbamoyl-L-aspartate (R01397, EC 2.1.3.2). Catalysed by aspartate carbamoyltransferase catalytic subunit: FNB15_16805.
Step 3: N-Carbamoyl-L-aspartate <=> (S)-Dihydroorotate. (S)-Dihydroorotate + H2O <=> N-Carbamoyl-L-aspartate (R01993, EC 3.5.2.3). Catalysed by dihydroorotase: pyrC (FNB15_05410), FNB15_16810.
Step 4: (S)-Dihydroorotate <=> Orotate. (S)-Dihydroorotate + Quinone <=> Orotate + Hydroquinone (R01868, EC 1.3.5.2). Catalysed by dihydroorotate dehydrogenase: FNB15_05535.
Step 5: Orotate + 5-Phospho-alpha-D-ribose 1-diphosphate <=> Orotidine 5'-phosphate. Orotidine 5'-phosphate + Diphosphate <=> Orotate + 5-Phospho-alpha-D-ribose 1-diphosphate (R01870, EC 2.4.2.10). Catalysed by orotate phosphoribosyltransferase: FNB15_17030.
Step 6: Orotidine 5'-phosphate <=> UMP. Orotidine 5'-phosphate <=> UMP + CO2 (R00965, EC 4.1.1.23). Catalysed by orotidine-5'-phosphate decarboxylase: pyrF (FNB15_11460).

Leucine degradation, leucine => acetoacetate + acetyl-CoA (module M00036, partly present)
Step 1: L-Leucine <=> 4-Methyl-2-oxopentanoate. L-Leucine + 2-Oxoglutarate <=> 4-Methyl-2-oxopentanoate + L-Glutamate (R01090, EC 2.6.1.42). Catalysed by branched-chain amino acid aminotransferase: FNB15_12975, FNB15_13790.
Step 2: 4-Methyl-2-oxopentanoate + Enzyme N6-(lipoyl)lysine => [Dihydrolipoyllysine-residue (2-methylpropanoyl)transferase] S-(3-methylbutanoyl)dihydrolipoyllysine. Reaction R07601 then R07602. No gene is listed for this step.
Step 3: [Dihydrolipoyllysine-residue (2-methylpropanoyl)transferase] S-(3-methylbutanoyl)dihydrolipoyllysine <=> 3-Methylbutanoyl-CoA + Enzyme N6-(dihydrolipoyl)lysine. Reaction R04097. No gene is listed for this step.
Step 4: Enzyme N6-(dihydrolipoyl)lysine <=> Enzyme N6-(lipoyl)lysine. Reaction R07618 (lpdA), as in step 6 of module M00009.
Step 5: From the product of step 3: 3-Methylbutanoyl-CoA <=> 3-Methylcrotonyl-CoA. 3-Methylbutanoyl-CoA + FAD <=> 3-Methylcrotonyl-CoA + FADH2 (R04095, EC 1.3.8.4, 1.3.8.7). Catalysed by acyl-CoA dehydrogenase: FNB15_00290, FNB15_03425, FNB15_07245, FNB15_07425, FNB15_10625, FNB15_14050; isovaleryl-CoA dehydrogenase: FNB15_15280.
Step 6: 3-Methylcrotonyl-CoA <=> 3-Methylglutaconyl-CoA. ATP + 3-Methylcrotonyl-CoA + HCO3- <=> ADP + Orthophosphate + 3-Methylglutaconyl-CoA (R04138, EC 6.4.1.4). Catalysed by 3-methylcrotonyl-CoA carboxylase alpha subunit: FNB15_15330; 3-methylcrotonyl-CoA carboxylase beta subunit: FNB15_15320.
Step 7: 3-Methylglutaconyl-CoA <=> (S)-3-Hydroxy-3-methylglutaryl-CoA. (S)-3-Hydroxy-3-methylglutaryl-CoA <=> 3-Methylglutaconyl-CoA + H2O (R02085, EC 4.2.1.18). Catalysed by methylglutaconyl-CoA hydratase: FNB15_15325.
Step 8: (S)-3-Hydroxy-3-methylglutaryl-CoA <=> Acetoacetate. (S)-3-Hydroxy-3-methylglutaryl-CoA <=> Acetyl-CoA + Acetoacetate (R01360, EC 4.1.3.4). Catalysed by hydroxymethylglutaryl-CoA lyase: FNB15_15335.

PreQ1 biosynthesis, GTP => 7-Aminomethyl-7-deazaguanine (module M00988, partly present)
Step 1: GTP <=> Formamidopyrimidine nucleoside triphosphate. Reaction R00428 (folE), as in step 1 of module M00126.
Step 2: Formamidopyrimidine nucleoside triphosphate <=> 2,5-Diaminopyrimidine nucleoside triphosphate. Reaction R05046 (folE), as in step 2 of module M00126.
Step 3: 2,5-Diaminopyrimidine nucleoside triphosphate <=> 2,5-Diamino-6-(5'-triphosphoryl-3',4'-trihydroxy-2'-oxopentyl)-amino-4-oxopyrimidine. Reaction R05048 (folE), as in step 3 of module M00126.
Step 4: 2,5-Diamino-6-(5'-triphosphoryl-3',4'-trihydroxy-2'-oxopentyl)-amino-4-oxopyrimidine <=> 7,8-Dihydroneopterin 3'-triphosphate. Reaction R04639 (folE), as in step 4 of module M00126.
Step 5: 7,8-Dihydroneopterin 3'-triphosphate <=> 6-Carboxy-5,6,7,8-tetrahydropterin. Reaction R09959. No gene is listed for this step.
Step 6: 6-Carboxy-5,6,7,8-tetrahydropterin <=> 7-Carboxy-7-carbaguanine. Reaction R10002. No gene is listed for this step.
Step 7: 7-Carboxy-7-carbaguanine <=> 7-Cyano-7-carbaguanine. 2 ATP + Ammonia + 7-Carboxy-7-carbaguanine <=> 2 AMP + 2 Diphosphate + 7-Cyano-7-carbaguanine (R09978, EC 6.3.4.20). Catalysed by 7-cyano-7-deazaguanine synthase: queC (FNB15_02825).
Step 8: 7-Cyano-7-carbaguanine <=> 7-Aminomethyl-7-carbaguanine. 7-Aminomethyl-7-carbaguanine + 2 NADP+ <=> 7-Cyano-7-carbaguanine + 2 NADPH + 2 H+ (R07605, EC 1.7.1.13). Catalysed by 7-cyano-7-deazaguanine reductase: queF (FNB15_17280).

Methylcitrate cycle (module M00982, partly present)
Step 1: Oxaloacetate + Propanoyl-CoA <=> 2-Methylcitrate. Reaction R00931. No gene is listed for this step.
Step 2: 2-Methylcitrate <=> 2-Methyl-trans-aconitate. Reaction R11263. No gene is listed for this step.
Step 3: 2-Methyl-trans-aconitate <=> (Z)-But-2-ene-1,2,3-tricarboxylate (R11264, EC 5.3.3.-). Catalysed by 2-methylaconitate isomerase: FNB15_09805.
Step 4: (Z)-But-2-ene-1,2,3-tricarboxylate <=> (2S,3R)-3-Hydroxybutane-1,2,3-tricarboxylate. (2S,3R)-3-Hydroxybutane-1,2,3-tricarboxylate <=> (Z)-But-2-ene-1,2,3-tricarboxylate + H2O (R04425, EC 4.2.1.99). Catalysed by aconitate hydratase A / 2-methylisocitrate dehydratase: acnA.
Step 5: (2S,3R)-3-Hydroxybutane-1,2,3-tricarboxylate <=> Succinate. (2S,3R)-3-Hydroxybutane-1,2,3-tricarboxylate <=> Pyruvate + Succinate (R00409, EC 4.1.3.30). Catalysed by methylisocitrate lyase: prpB (FNB15_09795).
Step 6: Succinate <=> Fumarate. Reaction R02164 (FNB15_04110, FNB15_04115, sdhC, sdhD), as in step 8 of module M00009.
Step 7: Fumarate <=> (S)-Malate. Reaction R01082 (FNB15_10995, FNB15_14685), as in step 9 of module M00009.
Step 8: (S)-Malate <=> Oxaloacetate. Reaction R00342 (mdh), as in step 10 of module M00009.

Thiamine biosynthesis, prokaryotes, AIR (+ DXP/tyrosine) => TMP/TPP (module M00127, partly present)
Step 1: Sulfur-carrier protein <=> Adenylyl-[sulfur-carrier protein]. Reaction R07459. No gene is listed for this step.
Step 2: Adenylyl-[sulfur-carrier protein] <=> Thiocarboxy-[sulfur-carrier protein]. Reaction R07461. No gene is listed for this step.
Step 3: New starting compound: L-Tyrosine <=> Iminoglycine. Reaction R10246. No gene is listed for this step.
Step 4: 1-Deoxy-D-xylulose 5-phosphate + Iminoglycine + Thiocarboxy-[sulfur-carrier protein] <=> 2-[(2R,5Z)-2-Carboxy-4-methylthiazol-5(2H)-ylidene]ethyl phosphate. 1-Deoxy-D-xylulose 5-phosphate + Iminoglycine + Thiocarboxy-[sulfur-carrier protein] <=> 2-[(2R,5Z)-2-Carboxy-4-methylthiazol-5(2H)-ylidene]ethyl phosphate + Sulfur-carrier protein + 2 H2O (R10247, EC 2.8.1.10). Catalysed by thiazole synthase: thiS (FNB15_19075).
Step 5: 2-[(2R,5Z)-2-Carboxy-4-methylthiazol-5(2H)-ylidene]ethyl phosphate <=> 2-(2-Carboxy-4-methylthiazol-5-yl)ethyl phosphate. Reaction R09977. No gene is listed for this step.
Step 6: New starting compound: Aminoimidazole ribotide <=> 4-Amino-2-methyl-5-(phosphooxymethyl)pyrimidine. Aminoimidazole ribotide + S-Adenosyl-L-methionine <=> 4-Amino-2-methyl-5-(phosphooxymethyl)pyrimidine + 5'-Deoxyadenosine + L-Methionine + Formate + CO (R03472, EC 4.1.99.17). Catalysed by phosphomethylpyrimidine synthase: thiC (FNB15_02565).
Step 7: 4-Amino-2-methyl-5-(phosphooxymethyl)pyrimidine <=> 4-Amino-5-hydroxymethyl-2-methylpyrimidine diphosphate. ATP + 4-Amino-2-methyl-5-(phosphooxymethyl)pyrimidine <=> ADP + 4-Amino-5-hydroxymethyl-2-methylpyrimidine diphosphate (R04509, EC 2.7.4.7). Catalysed by hydroxymethylpyrimidine/phosphomethylpyrimidine kinase: thiD (FNB15_01895).
Step 8: 4-Amino-5-hydroxymethyl-2-methylpyrimidine diphosphate + 2-(2-Carboxy-4-methylthiazol-5-yl)ethyl phosphate <=> Thiamin monophosphate. 4-Amino-5-hydroxymethyl-2-methylpyrimidine diphosphate + 2-(2-Carboxy-4-methylthiazol-5-yl)ethyl phosphate <=> Thiamin monophosphate + Diphosphate + CO2 (R10712, EC 2.5.1.3). Catalysed by thiamine-phosphate pyrophosphorylase: FNB15_01190, thiE (FNB15_11815).
Step 9: Thiamin monophosphate <=> Thiamin diphosphate. ATP + Thiamin monophosphate <=> ADP + Thiamin diphosphate (R00617, EC 2.7.4.16). Catalysed by thiamine-monophosphate kinase: thiL (FNB15_16555).

Tyrosine degradation, tyrosine => homogentisate (module M00044, partly present)
Step 1: L-Tyrosine <=> 3-(4-Hydroxyphenyl)pyruvate. L-Tyrosine + 2-Oxoglutarate <=> 3-(4-Hydroxyphenyl)pyruvate + L-Glutamate (R00734, EC 2.6.1.1, 2.6.1.9). Catalysed by aspartate aminotransferase: FNB15_11725; histidinol-phosphate aminotransferase: FNB15_03815.
Step 2: 3-(4-Hydroxyphenyl)pyruvate <=> Homogentisate. 3-(4-Hydroxyphenyl)pyruvate + Oxygen <=> Homogentisate + CO2 (R02521, EC 1.13.11.27). Catalysed by 4-hydroxyphenylpyruvate dioxygenase: hppD (FNB15_19090).
Step 3: Homogentisate <=> 4-Maleylacetoacetate. Homogentisate + Oxygen <=> 4-Maleylacetoacetate (R02519, EC 1.13.11.5). Catalysed by homogentisate 1,2-dioxygenase: FNB15_19095.
Step 4: 4-Maleylacetoacetate <=> 4-Fumarylacetoacetate (R03181, EC 5.2.1.2). Catalysed by maleylacetoacetate isomerase: maiA (FNB15_19070).
Step 5: 4-Fumarylacetoacetate <=> Acetoacetate + Fumarate. Acetoacetate + Fumarate <=> 4-Fumarylacetoacetate + H2O (R01364, EC 3.7.1.2). Catalysed by fumarylacetoacetate (FAA) hydrolase: FNB15_19100.

Pyridoxal phosphate biosynthesis, erythrose-4P => pyridoxal-P (module M00124, partly present)
Step 1: D-Erythrose 4-phosphate <=> 4-Phospho-D-erythronate. Reaction R01825. No gene is listed for this step.
Step 2: 4-Phospho-D-erythronate <=> 2-Oxo-3-hydroxy-4-phosphobutanoate. Reaction R04210. No gene is listed for this step.
Step 3: 2-Oxo-3-hydroxy-4-phosphobutanoate <=> O-Phospho-4-hydroxy-L-threonine. O-Phospho-4-hydroxy-L-threonine + 2-Oxoglutarate <=> 2-Oxo-3-hydroxy-4-phosphobutanoate + L-Glutamate (R05085, EC 2.6.1.52). Catalysed by phosphoserine aminotransferase: FNB15_01210.
Step 4: O-Phospho-4-hydroxy-L-threonine <=> 2-Amino-3-oxo-4-phosphonooxybutyrate. O-Phospho-4-hydroxy-L-threonine + NAD+ <=> 2-Amino-3-oxo-4-phosphonooxybutyrate + NADH + H+ (R05681, EC 1.1.1.262). Catalysed by 4-hydroxythreonine-4-phosphate dehydrogenase: pdxA (FNB15_19320).
